# Carbon fixation in photosynthetic organisms - Helicobacter pylori India7
KEGG pathway hpn00710
Organism: Helicobacter pylori India7 (Prokaryotes > Bacteria > Campylobacterota > Helicobacter)
Genes are placed on KEGG's reference pathway by orthology. The organism may not use every step.
Class: Metabolism > Energy metabolism

Reductive pentose phosphate cycle (Calvin cycle) (module M00165, partly present):
(1) CO2 + D-Ribulose 1,5-bisphosphate => 3-Phospho-D-glycerate. Reaction R00024. No gene is listed for this step.
(2) 3-Phospho-D-glycerate => 3-Phospho-D-glyceroyl phosphate. ATP + 3-Phospho-D-glycerate <=> ADP + 3-Phospho-D-glyceroyl phosphate (R01512, EC 2.7.2.3). Catalysed by phosphoglycerate kinase: pgk (HPIN_07075).
(3) 3-Phospho-D-glyceroyl phosphate => D-Glyceraldehyde 3-phosphate. D-Glyceraldehyde 3-phosphate + Orthophosphate + NAD+ <=> 3-Phospho-D-glyceroyl phosphate + NADH + H+ (R01061, EC 1.2.1.12). Catalysed by glyceraldehyde 3-phosphate dehydrogenase (phosphorylating): HPIN_04690, HPIN_07080.
(4) D-Glyceraldehyde 3-phosphate <=> Glycerone phosphate (R01015, EC 5.3.1.1). Catalysed by triosephosphate isomerase (TIM): tpiA (HPIN_06170).
(5) D-Glyceraldehyde 3-phosphate + Glycerone phosphate => D-Fructose 1,6-bisphosphate. D-Fructose 1,6-bisphosphate <=> Glycerone phosphate + D-Glyceraldehyde 3-phosphate (R01068, EC 4.1.2.13). Catalysed by fructose-bisphosphate aldolase, class II: HPIN_00855.
(6) D-Fructose 1,6-bisphosphate => D-Fructose 6-phosphate. D-Fructose 1,6-bisphosphate + H2O <=> D-Fructose 6-phosphate + Orthophosphate (R00762, EC 3.1.3.11). Catalysed by fructose-1,6-bisphosphatase I: HPIN_07355.
(7) D-Fructose 6-phosphate + D-Glyceraldehyde 3-phosphate <=> D-Erythrose 4-phosphate + D-Xylulose 5-phosphate (R01067, EC 2.2.1.1). Catalysed by transketolase: HPIN_01650.
(8) D-Erythrose 4-phosphate + Glycerone phosphate => Sedoheptulose 1,7-bisphosphate. Sedoheptulose 1,7-bisphosphate <=> Glycerone phosphate + D-Erythrose 4-phosphate (R01829, EC 4.1.2.13). Catalysed by fructose-bisphosphate aldolase, class II: HPIN_00855.
(9) From the product of step 7: D-Erythrose 4-phosphate + D-Fructose 6-phosphate => Sedoheptulose 7-phosphate + D-Glyceraldehyde 3-phosphate. Sedoheptulose 7-phosphate + D-Glyceraldehyde 3-phosphate <=> D-Erythrose 4-phosphate + D-Fructose 6-phosphate (R08575, EC 2.2.1.2). Catalysed by transaldolase: HPIN_07635.
(10) From the product of step 8: Sedoheptulose 1,7-bisphosphate => Sedoheptulose 7-phosphate. Reaction R01845. No gene is listed for this step.
(11) Sedoheptulose 7-phosphate + D-Glyceraldehyde 3-phosphate <=> D-Ribose 5-phosphate + D-Xylulose 5-phosphate (R01641, EC 2.2.1.1). Catalysed by transketolase: HPIN_01650.
(12) D-Ribose 5-phosphate <=> D-Ribulose 5-phosphate (R01056, EC 5.3.1.6). Catalysed by ribose 5-phosphate isomerase B: HPIN_04005.
(13) From the product of step 11: D-Xylulose 5-phosphate => D-Ribulose 5-phosphate. D-Ribulose 5-phosphate <=> D-Xylulose 5-phosphate (R01529, EC 5.1.3.1). Catalysed by ribulose-phosphate 3-epimerase: HPIN_07360.
(14) D-Ribulose 5-phosphate => D-Ribulose 1,5-bisphosphate. Reaction R01523. No gene is listed for this step.

Compounds on the reference map, across all species:
H2O; CO2; Pyruvate; Oxaloacetate; L-Alanine; L-Aspartate; Phosphoenolpyruvate; D-Fructose 6-phosphate; Glycerone phosphate; D-Ribose 5-phosphate; D-Glyceraldehyde 3-phosphate; (S)-Malate; 3-Phospho-D-glycerate; D-Ribulose 5-phosphate; D-Xylulose 5-phosphate; 3-Phospho-D-glyceroyl phosphate; D-Erythrose 4-phosphate; D-Fructose 1,6-bisphosphate; Sedoheptulose 1,7-bisphosphate; D-Ribulose 1,5-bisphosphate; Sedoheptulose 7-phosphate

Related pathways:
  Glycolysis / Gluconeogenesis; Phenylalanine, tyrosine and tryptophan biosynthesis; Glyoxylate and dicarboxylate metabolism; Other carbon fixation pathways
